One subsystem of AGORA2 Escherichia coli P0299438 10, a genome-scale metabolic model of Escherichia coli P0299438 10, version 2.01: 12 reactions and 10 genes.

- 3-methyl-2-oxobutanoate + H2O + 5,10-Methylenetetrahydrofolate -> 2-Dehydropantoate + 5,6,7,8-Tetrahydrofolate in the cytosol. 3-methyl-2-oxobutanoate hydroxymethyltransferase (EC 2.1.2.11), encoded by 1116045.3.120.peg.
- 2-Dehydropantoate + H+ + NADPH -> NADP+ + (R)-Pantoate in the cytosol. 2-dehydropantoate 2-reductase (EC 1.1.1.169), encoded by 1116045.3.456.peg.
- beta-alanine + ATP + (R)-Pantoate -> AMP + H+ + (R)-Pantothenate + Diphosphate in the cytosol. pantothenate synthase (EC 6.3.2.1), encoded by 1116045.3.119.peg.
- ATP + (R)-Pantothenate -> D-4-Phosphopantothenate + ADP + H+ in the cytosol. Pantothenate Kinase (EC 2.7.1.33), encoded by 1116045.3.4366_7.peg.
- D-4-Phosphopantothenate + ATP + L-cysteine -> N-((R)-4-Phosphopantothenoyl)-L-cysteine + AMP + H+ + Diphosphate in the cytosol. Phosphopantothenate-Cysteine Ligase (EC 6.3.2.-, 6.3.2.5), encoded by ECP029943810_RS20000.
- N-((R)-4-Phosphopantothenoyl)-L-cysteine + H+ -> CO2 + Pantetheine 4-phosphate in the cytosol. Phosphopantothenoylcysteine Decarboxylase (EC 4.1.1.36), encoded by 1116045.3.3992.peg.
- ATP + H+ + Pantetheine 4-phosphate -> Dephospho-CoA + Diphosphate in the cytosol. Phosphopantetheine Adenylyltransferase (Ec 2.7.7.3), encoded by 1116045.3.3987_15.peg.
- ATP + Dephospho-CoA -> ADP + CoA + H+ in the cytosol. Dephospho Coenzyme A Kinase (EC 2.7.1.24), encoded by 1116045.3.88_12.peg.
- ATP + pantetheine <-> ADP + H+ + Pantetheine 4-phosphate in the cytosol. ATP:Pantothenate 4-Phosphotransferase (EC 2.7.1.33), encoded by 1116045.3.4366_7.peg.
- D-4-Phosphopantothenate + CTP + L-cysteine -> N-((R)-4-Phosphopantothenoyl)-L-cysteine + CMP + H+ + Diphosphate in the cytosol. (R)-4-Phosphopantothenate:L-Cysteine Ligase Ec:6.3.2.5, encoded by 1116045.3.3992.peg.
- apoprotein + CoA -> acyl carrier protein + H+ + adenosine 3,5-bismonophosphate(4-) in the cytosol. acyl-carrier protein synthase (EC 2.7.8.7), encoded by ECP029943810_RS14395.
- acyl carrier protein + H2O -> apoprotein + H+ + Pantetheine 4-phosphate in the cytosol. [acyl-carrier-protein] phosphodiesterase (EC 3.1.4.14), encoded by ECP029943810_RS02140.

Subsystem: CoA synthesis